One subsystem of AGORA2 Lactobacillus acidipiscis DSM 15836, a genome-scale metabolic model of Lactobacillus acidipiscis DSM 15836, version 2.01: 3 reactions and 2 genes.
Reactions are grouped by the subsystem they have in other AGORA2 strains.

reaction | equation | compartment | EC | gene rule | PMID
adenylsuccinate lyase | N6-(1,2-Dicarboxyethyl)-AMP ⇌ AMP + Fumarate | cytoplasm | 4.3.2.2 | FC65_RS05040 | -
adenylosuccinate lyase | (S)-2-[5-Amino-1-(5-phospho-D-ribosyl)imidazole-4-carboxamido]succinate ⇌ 5-Amino-1-(5-Phospho-D-ribosyl)imidazole-4-carboxamide + Fumarate | cytoplasm | 4.3.2.2 | FC65_RS05040 | -
Phosphoribosylaminoimidazole carboxylase | 5-amino-1-(5-phospho-D-ribosyl)imidazole + ATP + Bicarbonate → 5-amino-1-(5-phospho-D-ribosyl)imidazole-4-carboxylate + ADP + H+ + phosphate | cytoplasm | 4.1.1.21 | FC65_RS09385 and unknown gene | -

Subsystem: Purine synthesis